Alanine and aspartate metabolism in Pseudomonas putida LS46
Subsystem of AGORA2 Pseudomonas putida LS46, a genome-scale metabolic model of Pseudomonas putida LS46, version 2.01. It holds 10 reactions and 28 genes.
Reactions are grouped by the subsystem they have in other AGORA2 strains.

1. Alanine Racemase (ALAR), EC 5.1.1.1
   L-alanine <=> D-alanine  (cytoplasm)
   Genes: 1193146.3.410.peg or 1193146.3.3114.peg

2. D-alanine--D-alanine ligase (EC 6.3.2.4) (ALAALA)
   2 D-alanine + ATP => ADP + D-Alanyl-D-alanine + proton + hydrogenphosphate  (cytoplasm)

3. D-Amino acid dehydrogenase (DAAD), EC 1.4.99.1
   D-alanine + Flavin adenine dinucleotide oxidized + Water => Flavin adenine dinucleotide reduced + Ammonium + Pyruvate  (cytoplasm)
   Genes: PPUTLS46_RS19975 or PPUTLS46_RS02050 or PPUTLS46_RS17370

4. ala-L[c]:3-oxopropanoate aminotransferase (L_ALAOPAT), EC 2.6.1.18
   2-methyl-3-oxopropanoate + L-alanine <=> (S)-3-aminoisobutyric acid + Pyruvate  (cytoplasm)
   Genes: PPUTLS46_RS17940 or PPUTLS46_RS23100 or PPUTLS46_RS10990 or PPUTLS46_RS04640

5. Argininosuccinate Lyase (ARGSL), EC 4.3.2.1
   N(omega)-(L-Arginino)succinate <=> L-arginine + Fumarate  (cytoplasm)
   Genes: 1193146.3.162_25.peg or 1193146.3.5003_26.peg

6. Argininosuccinate Synthase (ARGSS), EC 6.3.4.5
   L-aspartate + ATP + L-citrulline => AMP + N(omega)-(L-Arginino)succinate + proton + Diphosphate  (cytoplasm)
   Genes: 1193146.3.4068_23.peg

7. Asparagine Synthase (Glutamine-Hydrolysing) (ASNS1), EC 6.3.5.4
   L-aspartate + ATP + L-glutamine + Water => AMP + L-asparagine + L-glutamate + proton + Diphosphate  (cytoplasm)
   Genes: 1193146.3.2282_11.peg

8. L-Asparagine Amidohydrolase / Cyanoamino Acid Metabolism / Nitrogen Metabolism Ec:3.5.1.1 Ec:3.5.1.38 (r0127)
   L-asparagine + Water => L-aspartate + Ammonium  (cytoplasm)
   Genes: 1193146.3.1598_15.peg or 1193146.3.4002_15.peg or 1193146.3.4676_16.peg

9. L-aspartase (ASPT), EC 4.3.1.1
   L-aspartate => Fumarate + Ammonium  (cytoplasm)
   Genes: PPUTLS46_RS16840

10. Aspartate Transaminase (ASPTA), EC 2.6.1.1
   2-Oxoglutarate + L-aspartate <=> L-glutamate + Oxaloacetate  (cytoplasm)
   Genes: 1193146.3.1231.peg or 1193146.3.1403.peg or 1193146.3.2155.peg or 1193146.3.3006.peg or 1193146.3.3108.peg or 1193146.3.381.peg or 1193146.3.4048.peg or 1193146.3.411.peg or 1193146.3.4685.peg or 1193146.3.506.peg or 1193146.3.5236.peg